SRR9205606.asm1 (Gibbons-Lab/2021_microbiome_course_data): Fatty acid activation
Organism: an organism or community that the file does not name
7 reactions and 5 genes.
The model file names no subsystems; reactions are grouped by the subsystem or pathway that their identifiers have in BiGG, VMH, KEGG or MetaCyc, so a group may be only a fragment of its pathway.

reaction | equation | compartment | EC | gene rule | PMID
FACOAL160: Fatty acid  CoA ligase  hexadecanoate | ATP + CoA + Hexadecanoate (n-C16:0) → AMP + Palmitoyl-CoA (n-C16:0CoA) + Diphosphate | cytosol | 6.2.1.3 | k141_114_82 or k141_57_91 or k141_5_53 or k141_94_52 or k141_96_284 | -
FACOAL161: Fatty acid  CoA ligase  hexadecenoate | ATP + CoA + Hexadecenoate (n-C16:1) → AMP + Hexadecenoyl-CoA (n-C16:1CoA) + Diphosphate | cytosol | - | k141_114_82 or k141_57_91 or k141_5_53 or k141_94_52 or k141_96_284 | -
FACOAL180: Fatty acid  CoA ligase  octadecanoate | ATP + CoA + Octadecanoate (n-C18:0) → AMP + Diphosphate + Stearoyl-CoA (n-C18:0CoA) | cytosol | 6.2.1.3 | k141_114_82 or k141_57_91 or k141_5_53 or k141_94_52 or k141_96_284 | -
FACOAL181: Fatty acid  CoA ligase  octadecenoate | ATP + CoA + Octadecenoate (n-C18:1) → AMP + Octadecenoyl-CoA (n-C18:1CoA) + Diphosphate | cytosol | - | k141_114_82 or k141_57_91 or k141_5_53 or k141_94_52 or k141_96_284 | -
FACOAL1812: Fatty-acid--CoA ligase | ATP + CoA + Vaccenic acid → AMP + Diphosphate + Vaccenyl coenzyme A | cytosol | - | k141_114_82 or k141_5_53 or k141_96_284 | -
FACOAL1821: Linoleic acid:CoA ligase (AMP-forming) | ATP + CoA + Linoleic acid (all cis C18:2) n-6 → AMP + Linoleic coenzyme A + Diphosphate | cytosol | 6.2.1.3 | k141_114_82 or k141_57_91 or k141_5_53 or k141_94_52 or k141_96_284 | -
FACOAL80: Fatty-acid--CoA ligase (octanoate) | ATP + CoA + Octanoate (n-C8:0) → AMP + Octanoyl-CoA (n-C8:0CoA) + Diphosphate | cytosol | 6.2.1.3 | k141_114_82 or k141_57_91 or k141_5_53 or k141_94_52 or k141_96_284 | -